One subsystem of 2702.338 (emmamglass/bacterialvaginosis_interactions), a genome-scale metabolic model of Gardnerella vaginalis: 9 reactions and 7 genes.
The model file names no subsystems; reactions are grouped by the subsystem or pathway that their identifiers have in BiGG, VMH, KEGG or MetaCyc, so a group may be only a fragment of its pathway.
Identifiers like gva:HMPREF0424_0360 are KEGG genes, often of other species, which seem to stand in for this genome's matching genes.

- Mevalonic acid + 2 NAD + CoA ⇌ HMG-CoA + 2 NADH + 2 H+ in the cytosol. Hydroxymethylglutaryl-Coa Reductase (EC 1.1.1.88), encoded by gva:HMPREF0424_0360.
- 5-diphosphomevalonate + ATP → Isopentenyldiphosphate + ADP + Phosphate + CO2 in the cytosol. Atp:(R)-5-Diphosphomevalonate Carboxy-Lyase (Adding Atp; Isopentenyl-Diphosphate-Forming) (EC 4.1.1.33), encoded by gva:HMPREF0424_0313.
- Isopentenyldiphosphate ⇌ DMAPP in the cytosol. Isopentenylpyrophosphate Isomerase (EC 5.3.3.2), encoded by piv:NCTC13079_01562 or gva:HMPREF0424_0314.
- Isopentenyldiphosphate + DMAPP → PPi + H+ + Geranyldiphosphate in the cytosol. (2E,6E)-farnesyl diphosphate synthetase (EC 2.5.1.1), encoded by gva:HMPREF0424_0690.
- Geranyldiphosphate + Isopentenyldiphosphate → Farnesyldiphosphate + PPi + H+ in the cytosol. (2E,6E)-farnesyl diphosphate synthase (EC 2.5.1.10), encoded by gva:HMPREF0424_0690.
- Isopentenyldiphosphate + Farnesyldiphosphate → Geranylgeranyl diphosphate + PPi + H+ in the cytosol. Trans,Trans-Farnesyl-Diphosphate:Isopentenyl-Diphosphate Farnesyltranstransferase (EC 2.5.1.29), encoded by gva:HMPREF0424_0690.
- trans,trans,cis-Geranylgeranyl diphosphate + 7 Isopentenyldiphosphate → 7 PPi + 7 H+ + Bactoprenyl diphosphate in the cytosol. Di-Trans,Poly-Cis-Decaprenyl-Diphosphate:Isopentenyl-Diphosphate (EC 2.5.1.31), encoded by gva:HMPREF0424_0451.
- 1-Hydroxy-2-methyl-2-butenyl 4-diphosphate + NADH + H+ → H2O + NAD + DMAPP in the cytosol. (E)-4-hydroxy-3-methylbut-2-en-1-yl diphosphate reductase (EC 1.17.1.2), encoded by mtho:MOTHE_c13140.
- NADPH + H+ + 1-Hydroxy-2-methyl-2-butenyl 4-diphosphate → H2O + NADP + Isopentenyldiphosphate in the cytosol. (E)-4-hydroxy-3-methylbut-2-en-1-yl diphosphate reductase (EC 1.17.1.2), encoded by mtho:MOTHE_c13140.

Subsystem: Terpenoid backbone biosynthesis